A KEGG organism pathway
Organism: Stutzerimonas stutzeri RCH2 (Prokaryotes > Bacteria > other Gammaproteobacteria > Stutzerimonas)
Derived from the reference map by orthology, which does not show that the pathway is active here.

Reaction sequence 1 (genes listed for only part of it):
(1) Acetyl-CoA + Oxaloacetate <=> Citrate. Citrate + CoA <=> Acetyl-CoA + H2O + Oxaloacetate (R00351, EC 2.3.3.1). Catalysed by citrate synthase: Psest_2499.
(2) Citrate <=> cis-Aconitate. Citrate <=> cis-Aconitate + H2O (R01325, EC 4.2.1.3). Catalysed by aconitate hydratase: Psest_2521; aconitate hydratase 2 / 2-methylisocitrate dehydratase: Psest_2309.
(3) cis-Aconitate <=> Isocitrate. Isocitrate <=> cis-Aconitate + H2O (R01900, EC 4.2.1.3). Catalysed by aconitate hydratase: Psest_2521; aconitate hydratase 2 / 2-methylisocitrate dehydratase: Psest_2309.
(4) Isocitrate => Glyoxylate. Isocitrate <=> Succinate + Glyoxylate (R00479, EC 4.1.3.1). Catalysed by isocitrate/methylisocitrate lyase: Psest_2014.
(5) Acetyl-CoA + Glyoxylate <=> (S)-Malate. (S)-Malate + CoA <=> Acetyl-CoA + H2O + Glyoxylate (R00472, EC 2.3.3.9). Catalysed by malate synthase: Psest_0354, Psest_3837.
(6) (S)-Malate <=> Oxaloacetate. Reaction R00342. No gene is listed for this step.

Further reactions:
Acetyl-CoA => Acetoacetyl-CoA. 2 Acetyl-CoA <=> CoA + Acetoacetyl-CoA (R00238, EC 2.3.1.9). Catalysed by acetyl-CoA C-acetyltransferase: Psest_1076, Psest_2446, Psest_2476.
(R)-3-Hydroxybutanoyl-CoA => Crotonoyl-CoA. (R)-3-Hydroxybutanoyl-CoA <=> Crotonoyl-CoA + H2O (R03027, EC 4.2.1.55). Catalysed by 3-hydroxybutyryl-CoA dehydratase: Psest_1333.
2-Phosphoglycolate => Glycolate. 2-Phosphoglycolate + H2O <=> Glycolate + Orthophosphate (R01334, EC 3.1.3.18). Catalysed by phosphoglycolate phosphatase: Psest_1681, Psest_3651.
Glycolate + Oxygen <=> Glyoxylate + Hydrogen peroxide (R00475, EC 1.1.3.15). Catalysed by glycolate dehydrogenase FAD-linked subunit: Psest_3841; glycolate dehydrogenase FAD-binding subunit: Psest_3840; glycolate dehydrogenase iron-sulfur subunit: Psest_3839.
Hydrogen peroxide => Oxygen. 2 Hydrogen peroxide <=> Oxygen + 2 H2O (R00009, EC 1.11.1.6). Catalysed by catalase: Psest_0775, Psest_3578, Psest_4313.
Glycine => L-Serine. 5,10-Methylenetetrahydrofolate + Glycine + H2O <=> Tetrahydrofolate + L-Serine (R00945, EC 2.1.2.1). Catalysed by glycine hydroxymethyltransferase: Psest_3404.
Hydroxypyruvate => D-Glycerate. D-Glycerate + NAD+ <=> Hydroxypyruvate + NADH + H+ (R01388, EC 1.1.1.29, 1.1.1.81). Catalysed by glycerate dehydrogenase: Psest_3223; glyoxylate/hydroxypyruvate reductase: Psest_2788.
Hydroxypyruvate => D-Glycerate. D-Glycerate + NADP+ <=> Hydroxypyruvate + NADPH + H+ (R01392, EC 1.1.1.79, 1.1.1.81). Catalysed by glyoxylate/hydroxypyruvate reductase: Psest_2788.
Glycine => Ammonia. Glycine + Tetrahydrofolate + NAD+ <=> 5,10-Methylenetetrahydrofolate + Ammonia + CO2 + NADH + H+ (R01221, EC 1.4.1.27). Catalysed by glycine cleavage system P protein (glycine dehydrogenase): Psest_0183; dihydrolipoyl dehydrogenase: Psest_2492; glycine cleavage system T protein (aminomethyltransferase): Psest_0181; glycine cleavage system H protein: Psest_0182, Psest_4125.
Glyoxylate => 2-Hydroxy-3-oxopropanoate. 2 Glyoxylate <=> 2-Hydroxy-3-oxopropanoate + CO2 (R00013, EC 4.1.1.47). Catalysed by tartronate-semialdehyde synthase: Psest_1181.
Formate <=> CO2. Formate + NAD+ <=> H+ + CO2 + NADH (R00519, EC 1.17.1.9). Catalysed by formate dehydrogenase major subunit: Psest_2151, Psest_4104; formate dehydrogenase iron-sulfur subunit: Psest_2152, Psest_4105; formate dehydrogenase subunit gamma: Psest_2153, Psest_4106.
Oxalate => Oxalyl-CoA. ATP + Oxalate + CoA <=> AMP + Diphosphate + Oxalyl-CoA (R01558, EC 6.2.1.8). Catalysed by oxalate---CoA ligase: Psest_4072.
Glycolate <=> Glyoxylate. Glycolate + NADP+ <=> Glyoxylate + NADPH + H+ (R00465, EC 1.1.1.79). Catalysed by glyoxylate/hydroxypyruvate reductase: Psest_2788.
Glycolate => Glyoxylate. Glycolate + Acceptor <=> Glyoxylate + Reduced acceptor (R00476, EC 1.1.99.14). Catalysed by glycolate dehydrogenase FAD-linked subunit: Psest_3841; glycolate dehydrogenase FAD-binding subunit: Psest_3840; glycolate dehydrogenase iron-sulfur subunit: Psest_3839.
Glycolate <=> Glyoxylate. Glycolate + NAD+ <=> Glyoxylate + NADH + H+ (R00717, EC 1.1.1.29). Catalysed by glycerate dehydrogenase: Psest_3223.
L-Glutamate => L-Glutamine. ATP + L-Glutamate + Ammonia <=> ADP + Orthophosphate + L-Glutamine (R00253, EC 6.3.1.2). Catalysed by glutamine synthetase: Psest_2367, Psest_3928, Psest_4286, Psest_4288.
Hydroxypyruvate <=> 2-Hydroxy-3-oxopropanoate (R01394, EC 5.3.1.22). Catalysed by hydroxypyruvate isomerase: Psest_1180, Psest_1323.
D-Glycerate <=> 2-Hydroxy-3-oxopropanoate. D-Glycerate + NAD+ <=> 2-Hydroxy-3-oxopropanoate + NADH + H+ (R01745, EC 1.1.1.60). Catalysed by 2-hydroxy-3-oxopropionate reductase: Psest_1179.
D-Glycerate <=> 2-Hydroxy-3-oxopropanoate. D-Glycerate + NADP+ <=> 2-Hydroxy-3-oxopropanoate + NADPH + H+ (R01747, EC 1.1.1.60). Catalysed by 2-hydroxy-3-oxopropionate reductase: Psest_1179.
D-Glycerate => 2-Phospho-D-glycerate. D-Glycerate + ATP <=> 2-Phospho-D-glycerate + ADP (R08572, EC 2.7.1.165). Catalysed by glycerate 2-kinase: Psest_1178.
Acetate => Acetyl-CoA. ATP + Acetate + CoA <=> AMP + Diphosphate + Acetyl-CoA (R00235, EC 6.2.1.1). Catalysed by acetyl-CoA synthetase: Psest_2220, Psest_2657.
4-Hydroxy-2-oxoglutarate <=> Pyruvate + Glyoxylate (R00470, EC 4.1.3.42). Catalysed by 2-dehydro-3-deoxyphosphogluconate aldolase / (4S)-4-hydroxy-2-oxoglutarate aldolase: Psest_0854, Psest_1998.
N-Formylderivatives => Formate. 10-Formyltetrahydrofolate + H2O <=> Formate + Tetrahydrofolate (R00944, EC 3.5.1.10). Catalysed by formyltetrahydrofolate deformylase: Psest_3178.

Name of this pathway: Glyoxylate and dicarboxylate metabolism - Stutzerimonas stutzeri RCH2
KEGG pathway psh00630
Class: Metabolism > Carbohydrate metabolism

Modules complete in this genome:
Glycine cleavage system (M00621)
